One subsystem of P2_D5 (Mvgnu/glyclact), a genome-scale metabolic model of an organism or community that the file does not name: 6 reactions and 3 genes.
The model file names no subsystems; reactions are grouped by the subsystem or pathway that their identifiers have in BiGG, VMH, KEGG or MetaCyc, so a group may be only a fragment of its pathway.

1. Adenosine 5'-phosphosulfate reductase;, EC 1.8.4.10
   Adenosine 5'-phosphosulfate + Reduced thioredoxin -> AMP + 2 H+ + Sulfite + Oxidized thioredoxin  (cytosol)
   Genes: NAIGPMMC_03104

2. Thiosulfate Reductase, EC 2.8.1.3
   Oxidized glutathione + Hydrogen sulfide + Sulfite -> 2 Reduced glutathione + Thiosulfate  (cytosol)

3. FMNH2 dependent monooxygenase  pentanesulfonate
   Reduced FMN + O2 + Pentanesulfonate -> FMN C17H19N4O9P + H2O + H+ + Pentanal + Sulfite  (cytosol)
   Genes: NAIGPMMC_02556

4. FMNH2 dependent dimethylsulfone monooxygenase
   Dimethyl sulfone + 2 Reduced FMN + 2 O2 -> Formaldehyde + 2 FMN C17H19N4O9P + 2 H2O + 5 H+ + Methanesulfonate  (cytosol)
   Genes: NAIGPMMC_00092

5. FMNH2 dependent monooxygenase
   Reduced FMN + O2 + Taurine -> Aminoacetaldehyde + FMN C17H19N4O9P + H2O + H+ + Sulfite  (cytosol)
   Genes: NAIGPMMC_02556

6. Aminoacetaldehyde oxidation
   Aminoacetaldehyde + H2O + NAD+ <-> Glycine + 2 H+ + NADH  (cytosol)

Subsystem: Sulfur metabolism